Terpenoid backbone biosynthesis in an organism or community that the file does not name
Subsystem of bin11.mdl (vicru93/Community-scale-metabolic-modelling-in-AD), a genome-scale metabolic model of an organism or community that the file does not name. It holds 9 reactions and 12 genes.
The model file names no subsystems; reactions are grouped by the subsystem or pathway that their identifiers have in BiGG, VMH, KEGG or MetaCyc, so a group may be only a fragment of its pathway.

1. 1-Deoxy-D-xylulose-5-phosphate isomeroreductase, EC 1.1.1.267
   NADP + 2-C-methyl-D-erythritol4-phosphate <-> NADPH + H+ + 1-deoxy-D-xylulose5-phosphate  (cytosol)
   Genes: bin11_IDBA_re-assembly_contigs.fa_assembly.RAST.CDS.1416 and bin11_IDBA_re-assembly_contigs.fa_assembly.RAST.CDS.1416_mRNA

2. CTP: 2-C-Methyl-D-erythritol 4-phosphate cytidylyltransferase, EC 2.7.7.60
   CTP + 2-C-methyl-D-erythritol4-phosphate -> PPi + 4--cytidine5-diphospho-2-C-methyl-D-erythritol  (cytosol)
   Genes: bin11_IDBA_re-assembly_contigs.fa_assembly.RAST.CDS.791_mRNA and bin11_IDBA_re-assembly_contigs.fa_assembly.RAST.CDS.791

3. ATP:4-(Cytidine 5'-diphospho)-2-C-methyl-D-erythritol 2-phosphotransferase, EC 2.7.1.148
   ATP + 4--cytidine5-diphospho-2-C-methyl-D-erythritol -> ADP + H+ + 2-phospho-4--cytidine5-diphospho-2-C-methyl-D-erythritol  (cytosol)
   Genes: bin11_IDBA_re-assembly_contigs.fa_assembly.RAST.CDS.832 and bin11_IDBA_re-assembly_contigs.fa_assembly.RAST.CDS.832_mRNA

4. 2-Phospho-4-(cytidine 5'-diphospho)-2-C-methyl-D-erythritol CMP-lyase (cyclizing), EC 4.6.1.12
   2-phospho-4--cytidine5-diphospho-2-C-methyl-D-erythritol <-> CMP + 2-C-methyl-D-erythritol2-4-cyclodiphosphate  (cytosol)
   Genes: bin11_IDBA_re-assembly_contigs.fa_assembly.RAST.CDS.792_mRNA and bin11_IDBA_re-assembly_contigs.fa_assembly.RAST.CDS.792

5. 1-hydroxy-2-methyl-2-(E)-butenyl 4-diphosphate reductase (dmpp), EC 1.17.1.2
   NADH + H+ + 1-Hydroxy-2-methyl-2-butenyl 4-diphosphate -> DMAPP + H2O + NAD  (cytosol)

6. Dimethylallyl-diphosphate:isopentenyl-diphosphate, EC 2.5.1.1
   Isopentenyldiphosphate + DMAPP -> PPi + H+ + Geranyldiphosphate  (cytosol)

7. Geranyl-diphosphate:isopentenyl-diphosphate geranyltrans-transferase, EC 2.5.1.10
   Isopentenyldiphosphate + Geranyldiphosphate -> PPi + H+ + Farnesyldiphosphate  (cytosol)
   Genes: bin11_IDBA_re-assembly_contigs.fa_assembly.RAST.CDS.1332_mRNA and bin11_IDBA_re-assembly_contigs.fa_assembly.RAST.CDS.1332

8. (2E,6E)-farnesyl-diphosphate:isopentenyl-diphosphate farnesyltranstransferase (adding 4 isopentenyl units), EC 2.5.1.30
   4 Isopentenyldiphosphate + Farnesyldiphosphate -> 4 PPi + 4 H+ + all-trans-Heptaprenyl diphosphate  (cytosol)
   Genes: bin11_IDBA_re-assembly_contigs.fa_assembly.RAST.CDS.678_mRNA and bin11_IDBA_re-assembly_contigs.fa_assembly.RAST.CDS.678

9. isopentenyl-diphosphate:NAD(P)+ oxidoreductase, EC 1.17.1.2
   NADPH + H+ + 1-Hydroxy-2-methyl-2-butenyl 4-diphosphate -> H2O + NADP + Isopentenyldiphosphate  (cytosol)